# 2-Oxocarboxylic acid metabolism - Staphylococcus aureus subsp. aureus JH9 (MRSA/VISA)
KEGG pathway saj01210
Organism: Staphylococcus aureus subsp. aureus JH9 (MRSA/VISA) (Prokaryotes > Bacteria > Bacilli > Staphylococcus)
Derived from the reference map by orthology, which does not show that the pathway is active here.
Class: Pathway map

Valine/isoleucine biosynthesis, pyruvate => valine / 2-oxobutanoate => isoleucine (module M00019, complete in this genome)
1) Pyruvate => (S)-2-Acetolactate. (S)-2-Acetolactate + CO2 <=> 2 Pyruvate (R00226, EC 2.2.1.6). Catalysed by acetolactate synthase I/II/III large subunit: SaurJH9_2091, SaurJH9_2237; acetolactate synthase I/III small subunit: SaurJH9_2092.
2) (S)-2-Acetolactate <=> 3-Hydroxy-3-methyl-2-oxobutanoic acid (R05071, EC 1.1.1.86). Catalysed by ketol-acid reductoisomerase: SaurJH9_2093.
3) 3-Hydroxy-3-methyl-2-oxobutanoic acid => (R)-2,3-Dihydroxy-3-methylbutanoate. (R)-2,3-Dihydroxy-3-methylbutanoate + NADP+ <=> 3-Hydroxy-3-methyl-2-oxobutanoic acid + NADPH + H+ (R04440, EC 1.1.1.86). Catalysed by ketol-acid reductoisomerase: SaurJH9_2093.
Alternative to steps 2-3: (S)-2-Acetolactate => (R)-2,3-Dihydroxy-3-methylbutanoate. (R)-2,3-Dihydroxy-3-methylbutanoate + NADP+ <=> (S)-2-Acetolactate + NADPH + H+ (R04439, EC 1.1.1.86). Catalysed by ketol-acid reductoisomerase: SaurJH9_2093.
4) (R)-2,3-Dihydroxy-3-methylbutanoate => 3-Methyl-2-oxobutanoic acid. (R)-2,3-Dihydroxy-3-methylbutanoate <=> 3-Methyl-2-oxobutanoic acid + H2O (R04441, EC 4.2.1.9). Catalysed by dihydroxy-acid dehydratase: SaurJH9_2090.
5) 3-Methyl-2-oxobutanoic acid <=> L-Valine. L-Valine + 2-Oxoglutarate <=> 3-Methyl-2-oxobutanoic acid + L-Glutamate (R01214, EC 2.6.1.42). Catalysed by branched-chain amino acid aminotransferase: SaurJH9_0577.
6) New starting compound: 2-Oxobutanoate => (S)-2-Aceto-2-hydroxybutanoate. Pyruvate + 2-Oxobutanoate <=> (S)-2-Aceto-2-hydroxybutanoate + CO2 (R08648, EC 2.2.1.6). Catalysed by acetolactate synthase I/II/III large subunit: SaurJH9_2091, SaurJH9_2237; acetolactate synthase I/III small subunit: SaurJH9_2092.
7) (S)-2-Aceto-2-hydroxybutanoate <=> (R)-3-Hydroxy-3-methyl-2-oxopentanoate (R05069, EC 1.1.1.86). Catalysed by ketol-acid reductoisomerase: SaurJH9_2093.
8) (R)-3-Hydroxy-3-methyl-2-oxopentanoate => (R)-2,3-Dihydroxy-3-methylpentanoate. (R)-2,3-Dihydroxy-3-methylpentanoate + NADP+ <=> (R)-3-Hydroxy-3-methyl-2-oxopentanoate + NADPH + H+ (R05068, EC 1.1.1.86). Catalysed by ketol-acid reductoisomerase: SaurJH9_2093.
9) (R)-2,3-Dihydroxy-3-methylpentanoate => (S)-3-Methyl-2-oxopentanoic acid. (R)-2,3-Dihydroxy-3-methylpentanoate <=> (S)-3-Methyl-2-oxopentanoic acid + H2O (R05070, EC 4.2.1.9). Catalysed by dihydroxy-acid dehydratase: SaurJH9_2090.
10) (S)-3-Methyl-2-oxopentanoic acid <=> L-Isoleucine. L-Isoleucine + 2-Oxoglutarate <=> (S)-3-Methyl-2-oxopentanoic acid + L-Glutamate (R02199, EC 2.6.1.42). Catalysed by branched-chain amino acid aminotransferase: SaurJH9_0577.

Citrate cycle, first carbon oxidation, oxaloacetate => 2-oxoglutarate (module M00010, complete in this genome)
1) Oxaloacetate + Acetyl-CoA => Citrate. Citrate + CoA <=> Acetyl-CoA + H2O + Oxaloacetate (R00351, EC 2.3.3.5). Catalysed by 2-methylcitrate synthase: SaurJH9_1752.
2) Citrate => Isocitrate. Citrate <=> cis-Aconitate + H2O (R01325, EC 4.2.1.3). Catalysed by aconitate hydratase A / 2-methylisocitrate dehydratase: SaurJH9_1412. Then: Isocitrate <=> cis-Aconitate + H2O (R01900, EC 4.2.1.3). Catalysed by aconitate hydratase A / 2-methylisocitrate dehydratase: SaurJH9_1412. Alternatively: Citrate <=> Isocitrate (R01324, EC 4.2.1.3). Catalysed by aconitate hydratase A / 2-methylisocitrate dehydratase: SaurJH9_1412.
3) Isocitrate => 2-Oxoglutarate. Isocitrate + NADP+ <=> Oxalosuccinate + NADPH + H+ (R01899, EC 1.1.1.42). Catalysed by isocitrate dehydrogenase: SaurJH9_1751. Then: Oxalosuccinate <=> 2-Oxoglutarate + CO2 (R00268, EC 1.1.1.42). Catalysed by isocitrate dehydrogenase: SaurJH9_1751. Alternatively: Isocitrate + NADP+ <=> 2-Oxoglutarate + CO2 + NADPH + H+ (R00267, EC 1.1.1.42). Catalysed by isocitrate dehydrogenase: SaurJH9_1751.

Leucine biosynthesis, 2-oxoisovalerate => 2-oxoisocaproate (module M00432, complete in this genome)
1) 3-Methyl-2-oxobutanoic acid + Acetyl-CoA => alpha-Isopropylmalate. alpha-Isopropylmalate + CoA <=> Acetyl-CoA + 3-Methyl-2-oxobutanoic acid + H2O (R01213, EC 2.3.3.13). Catalysed by 2-isopropylmalate synthase: SaurJH9_0976, SaurJH9_2094.
2) alpha-Isopropylmalate => (2R,3S)-3-Isopropylmalate. alpha-Isopropylmalate <=> 2-Isopropylmaleate + H2O (R03968, EC 4.2.1.33). Catalysed by 3-isopropylmalate/(R)-2-methylmalate dehydratase large subunit: SaurJH9_2096; 3-isopropylmalate/(R)-2-methylmalate dehydratase small subunit: SaurJH9_2097. Then: (2R,3S)-3-Isopropylmalate <=> 2-Isopropylmaleate + H2O (R04001, EC 4.2.1.33). Catalysed by 3-isopropylmalate/(R)-2-methylmalate dehydratase large subunit: SaurJH9_2096; 3-isopropylmalate/(R)-2-methylmalate dehydratase small subunit: SaurJH9_2097.
3) (2R,3S)-3-Isopropylmalate => 4-Methyl-2-oxopentanoate. (2R,3S)-3-Isopropylmalate + NAD+ <=> (2S)-2-Isopropyl-3-oxosuccinate + NADH + H+ (R04426, EC 1.1.1.85). Catalysed by 3-isopropylmalate dehydrogenase: SaurJH9_2095. Then: 4-Methyl-2-oxopentanoate + CO2 <=> (2S)-2-Isopropyl-3-oxosuccinate (R01652). Non-enzymatic.

Ornithine biosynthesis, glutamate => ornithine (module M00028, partly present)
1) L-Glutamate => N-Acetyl-L-glutamate. Acetyl-CoA + L-Glutamate <=> CoA + N-Acetyl-L-glutamate (R00259, EC 2.3.1.1). Catalysed by glutamate N-acetyltransferase / amino-acid N-acetyltransferase: SaurJH9_0168.
2) N-Acetyl-L-glutamate => N-Acetyl-L-glutamate 5-phosphate. ATP + N-Acetyl-L-glutamate <=> ADP + N-Acetyl-L-glutamate 5-phosphate (R02649, EC 2.7.2.8). Catalysed by acetylglutamate kinase: SaurJH9_0167.
3) N-Acetyl-L-glutamate 5-phosphate => N-Acetyl-L-glutamate 5-semialdehyde. N-Acetyl-L-glutamate 5-semialdehyde + Orthophosphate + NADP+ <=> N-Acetyl-L-glutamate 5-phosphate + NADPH + H+ (R03443, EC 1.2.1.38). Catalysed by N-acetyl-gamma-glutamyl-phosphate reductase: SaurJH9_0169.
4) N-Acetyl-L-glutamate 5-semialdehyde => N-Acetylornithine. Reaction R02283. No gene is listed for this step.
5) N-Acetylornithine => L-Ornithine. N-Acetylornithine + L-Glutamate <=> L-Ornithine + N-Acetyl-L-glutamate (R02282, EC 2.3.1.35). Catalysed by glutamate N-acetyltransferase / amino-acid N-acetyltransferase: SaurJH9_0168.

Isoleucine biosynthesis, pyruvate => 2-oxobutanoate (module M00535, partly present)
1) Pyruvate => (R)-2-Methylmalate. Reaction R07399. No gene is listed for this step.
2) (R)-2-Methylmalate => 2-Methylmaleate. (R)-2-Methylmalate <=> 2-Methylmaleate + H2O (R03896, EC 4.2.1.35). Catalysed by 3-isopropylmalate/(R)-2-methylmalate dehydratase large subunit: SaurJH9_2096; 3-isopropylmalate/(R)-2-methylmalate dehydratase small subunit: SaurJH9_2097.
3) 2-Methylmaleate => D-erythro-3-Methylmalate. 2-Methylmaleate + H2O <=> D-erythro-3-Methylmalate (R03898, EC 4.2.1.35). Catalysed by 3-isopropylmalate/(R)-2-methylmalate dehydratase large subunit: SaurJH9_2096; 3-isopropylmalate/(R)-2-methylmalate dehydratase small subunit: SaurJH9_2097.
4) D-erythro-3-Methylmalate => 2-Oxobutanoate. 2-Oxobutanoate + CO2 + NADH + H+ <=> D-erythro-3-Methylmalate + NAD+ (R00994, EC 1.1.1.85). Catalysed by 3-isopropylmalate dehydrogenase: SaurJH9_2095.

Further reactions
L-Aspartate => 4-Phospho-L-aspartate. ATP + L-Aspartate <=> ADP + 4-Phospho-L-aspartate (R00480, EC 2.7.2.4). Catalysed by aspartate kinase: SaurJH9_1388, SaurJH9_1454.
4-Phospho-L-aspartate => L-Aspartate 4-semialdehyde. L-Aspartate 4-semialdehyde + Orthophosphate + NADP+ <=> 4-Phospho-L-aspartate + NADPH + H+ (R02291, EC 1.2.1.11). Catalysed by aspartate-semialdehyde dehydrogenase: SaurJH9_1455.
2-Oxoglutarate => Succinyl-CoA. 2 Reduced ferredoxin + Succinyl-CoA + CO2 + 2 H+ <=> 2 Oxidized ferredoxin + 2-Oxoglutarate + CoA (R01197, EC 1.2.7.11, 1.2.7.3). Catalysed by 2-oxoglutarate/2-oxoacid ferredoxin oxidoreductase subunit alpha: SaurJH9_1349; 2-oxoglutarate/2-oxoacid ferredoxin oxidoreductase subunit beta: SaurJH9_1350.
2-Oxoglutarate => Succinyl-CoA. 2-Oxoglutarate + CoA + NAD+ <=> Succinyl-CoA + CO2 + NADH + H+ (R08549, EC 1.2.1.105). Catalysed by 2-oxoglutarate dehydrogenase E1 component: SaurJH9_1474; dihydrolipoyl dehydrogenase: SaurJH9_1156, SaurJH9_1577; 2-oxoglutarate dehydrogenase E2 component (dihydrolipoamide succinyltransferase): SaurJH9_1473.
2-Oxoadipate => Glutaryl-CoA. 2-Oxoadipate + CoA + NAD+ <=> Glutaryl-CoA + CO2 + NADH + H+ (R01933, EC 1.2.1.-). Catalysed by dihydrolipoyl dehydrogenase: SaurJH9_1156, SaurJH9_1577; 2-oxoglutarate dehydrogenase E2 component (dihydrolipoamide succinyltransferase): SaurJH9_1473.
Pyruvate => Acetyl-CoA. Pyruvate + CoA + NAD+ <=> Acetyl-CoA + CO2 + NADH + H+ (R00209, EC 1.2.1.104). Catalysed by pyruvate dehydrogenase E1 component subunit alpha: SaurJH9_1153; pyruvate dehydrogenase E1 component subunit beta: SaurJH9_1154; dihydrolipoyl dehydrogenase: SaurJH9_1156, SaurJH9_1577; pyruvate dehydrogenase E2 component (dihydrolipoyllysine-residue acetyltransferase): SaurJH9_1155.
Pyruvate => Acetyl-CoA. 2 Reduced ferredoxin + Acetyl-CoA + CO2 + 2 H+ <=> 2 Oxidized ferredoxin + Pyruvate + CoA (R01196, EC 1.2.7.11). Catalysed by 2-oxoglutarate/2-oxoacid ferredoxin oxidoreductase subunit alpha: SaurJH9_1349; 2-oxoglutarate/2-oxoacid ferredoxin oxidoreductase subunit beta: SaurJH9_1350.
(S)-2-Acetolactate => (R)-Acetoin. (S)-2-Acetolactate <=> (R)-Acetoin + CO2 (R02948, EC 4.1.1.5). Catalysed by acetolactate decarboxylase: SaurJH9_2236, SaurJH9_2623.
3-Methyl-2-oxobutanoic acid => 2-Methylpropanoyl-CoA. 3-Methyl-2-oxobutanoic acid + CoA + NAD+ <=> 2-Methylpropanoyl-CoA + CO2 + NADH + H+ (R01210, EC 1.2.1.25). Catalysed by 2-oxoisovalerate dehydrogenase E1 component subunit alpha: SaurJH9_1576; 2-oxoisovalerate dehydrogenase E1 component subunit beta: SaurJH9_1575; dihydrolipoyl dehydrogenase: SaurJH9_1156, SaurJH9_1577; 2-oxoisovalerate dehydrogenase E2 component (dihydrolipoyl transacylase): SaurJH9_1574.
2-Oxobutanoate <=> (S)-2-Aminobutanoate. (S)-2-Aminobutanoate + 2-Oxoglutarate <=> 2-Oxobutanoate + L-Glutamate (R10991, EC 2.6.1.42). Catalysed by branched-chain amino acid aminotransferase: SaurJH9_0577.
(S)-3-Methyl-2-oxopentanoic acid => (S)-2-Methylbutanoyl-CoA. (S)-3-Methyl-2-oxopentanoic acid + CoA + NAD+ <=> (S)-2-Methylbutanoyl-CoA + CO2 + NADH + H+ (R03171, EC 1.2.1.25). Catalysed by 2-oxoisovalerate dehydrogenase E1 component subunit alpha: SaurJH9_1576; 2-oxoisovalerate dehydrogenase E1 component subunit beta: SaurJH9_1575; dihydrolipoyl dehydrogenase: SaurJH9_1156, SaurJH9_1577; 2-oxoisovalerate dehydrogenase E2 component (dihydrolipoyl transacylase): SaurJH9_1574.
alpha-Isopropylmalate => (2R,3S)-3-Isopropylmalate. (2R,3S)-3-Isopropylmalate <=> alpha-Isopropylmalate (R10170, EC 4.2.1.33). Catalysed by 3-isopropylmalate/(R)-2-methylmalate dehydratase large subunit: SaurJH9_2096; 3-isopropylmalate/(R)-2-methylmalate dehydratase small subunit: SaurJH9_2097.
(2R,3S)-3-Isopropylmalate => 4-Methyl-2-oxopentanoate. (2R,3S)-3-Isopropylmalate + NAD+ <=> 4-Methyl-2-oxopentanoate + CO2 + NADH + H+ (R10052, EC 1.1.1.85). Catalysed by 3-isopropylmalate dehydrogenase: SaurJH9_2095.
4-Methyl-2-oxopentanoate <=> L-Leucine. L-Leucine + 2-Oxoglutarate <=> 4-Methyl-2-oxopentanoate + L-Glutamate (R01090, EC 2.6.1.42). Catalysed by branched-chain amino acid aminotransferase: SaurJH9_0577.
4-Methyl-2-oxopentanoate => 3-Methylbutanoyl-CoA. 4-Methyl-2-oxopentanoate + CoA + NAD+ <=> 3-Methylbutanoyl-CoA + CO2 + NADH + H+ (R01651, EC 1.2.1.25). Catalysed by 2-oxoisovalerate dehydrogenase E1 component subunit alpha: SaurJH9_1576; 2-oxoisovalerate dehydrogenase E1 component subunit beta: SaurJH9_1575; dihydrolipoyl dehydrogenase: SaurJH9_1156, SaurJH9_1577; 2-oxoisovalerate dehydrogenase E2 component (dihydrolipoyl transacylase): SaurJH9_1574.
2-(2'-Methylthio)ethylmalic acid <=> 3-(2'-Methylthio)ethylmalic acid (R08620, EC 4.2.1.170). Catalysed by 3-isopropylmalate/(R)-2-methylmalate dehydratase large subunit: SaurJH9_2096.
Links 2-Oxo-5-methylthiopentanoic acid and Homomethionine. 2-Oxo-5-methylthiopentanoic acid + L-Amino acid <=> Homomethionine + 2-Oxo acid (R08622, EC 2.6.1.-). Catalysed by branched-chain amino acid aminotransferase: SaurJH9_0577.
2-(3'-Methylthio)propylmalic acid <=> 3-(3'-Methylthio)propylmalic acid (R08624, EC 4.2.1.170). Catalysed by 3-isopropylmalate/(R)-2-methylmalate dehydratase large subunit: SaurJH9_2096.
Links 2-Oxo-6-methylthiohexanoic acid and Dihomomethionine. 2-Oxo-6-methylthiohexanoic acid + L-Amino acid <=> Dihomomethionine + 2-Oxo acid (R08626, EC 2.6.1.-). Catalysed by branched-chain amino acid aminotransferase: SaurJH9_0577.
2-(4'-Methylthio)butylmalic acid <=> 3-(4'-Methylthio)butylmalic acid (R08628, EC 4.2.1.170). Catalysed by 3-isopropylmalate/(R)-2-methylmalate dehydratase large subunit: SaurJH9_2096.
2-(5'-Methylthio)pentylmalic acid <=> 3-(5'-Methylthio)pentylmalic acid (R08634, EC 4.2.1.170). Catalysed by 3-isopropylmalate/(R)-2-methylmalate dehydratase large subunit: SaurJH9_2096.
2-(6'-Methylthio)hexylmalic acid <=> 3-(6'-Methylthio)hexylmalic acid (R08641, EC 4.2.1.170). Catalysed by 3-isopropylmalate/(R)-2-methylmalate dehydratase large subunit: SaurJH9_2096.
2-(7'-Methylthio)heptylmalic acid <=> 3-(7'-Methylthio)heptylmalic acid (R08645, EC 4.2.1.170). Catalysed by 3-isopropylmalate/(R)-2-methylmalate dehydratase large subunit: SaurJH9_2096.

Modules complete in this genome
Valine/isoleucine biosynthesis, pyruvate => valine / 2-oxobutanoate => isoleucine (M00019)
Citrate cycle, first carbon oxidation, oxaloacetate => 2-oxoglutarate (M00010)
Citrate cycle, second carbon oxidation, 2-oxoglutarate => oxaloacetate (M00011)
Leucine biosynthesis, 2-oxoisovalerate => 2-oxoisocaproate (M00432)
Pyruvate oxidation, pyruvate => acetyl-CoA (M00307)
